Exchange and demand reactions in Levilactobacillus brevis subsp. gravesensis
Subsystem of Lactobacillus brevis subsp. gravesensis ATCC 27305 (Tjmoutinho/Lactobacillus), a genome-scale metabolic model of Levilactobacillus brevis subsp. gravesensis. It holds 97 reactions.

Boundary reactions, extracellular, both ways: H+; L-methionine R-oxide; Pb; Glycine; L-alanylglycine; ala-L-Thr-L; ala-L-glu-L; Salicin; Cd2+; GLUM; D-Fructose; Glycerol-3-phosphate; H2O; L-Glutamate; Na+; Cu2+; L-Arabinose; D-Mannitol; Cys-Gly; GLCN; NH3; L-Arginine; Ornithine; Ni2+; Fe2+; Maltose; Glycerol; Gly-Met; Phosphate; L-Methionine; Zn2+; ala-L-asp-L; D-Glucose; Sucrose; Dulcose; Gly-Phe; D-Serine; L-Serine; Xylose; D-Methionine; N-Acetyl-D-glucosamine; Butyro-betaine; Gly-Cys; Ursin; XAN; Gly-Gln; Allantoin; Riboflavin; Sorbitol; D-Alanine; Galactose; Cytosine; Mg; D-Mannose; Thiamin; L-Lysine; BET; Gly-Tyr; Sulfate; fe3; Mn2+; Co2+; ARSENOBETAINE; L-Methionine S-oxide; Cl-; 2-Oxoglutarate; Hg2+; Ala-Leu; gly-asp-L; TRHL; HYXN; crotonobetaine; gly-pro-L; H2S2O3; Gly-Leu; BIOT; O2; gly-glu-L; Ala-Gln; Uracil; met-L-ala-L; gly-asn-L; K+; LACT; Ala-His; CO2; L-Tryptophan; PAN; 4-Hydroxybenzoate; Spermidine; Heme; Ca2+; Folate; L-Isoleucine; ocdca; Menaquinone 7.

Boundary reactions, cytosol, both ways: Biomass.